Intracellular demand in an organism or community that the file does not name
Subsystem of NP_bin_67_pep (JianfengLiu1/Biohydrogen_GEMs_iMeta), a genome-scale metabolic model of an organism or community that the file does not name. It holds 1 reaction.
The model file names no subsystems; reactions are grouped by the subsystem or pathway that their identifiers have in BiGG, VMH, KEGG or MetaCyc, so a group may be only a fragment of its pathway.

Boundary reactions, cytosol, leaves the system: 4-Hydroxy-benzyl alcohol.